One subsystem of AGORA2 Escherichia coli STEC S1191, a genome-scale metabolic model of Escherichia coli STEC S1191, version 2.01: 30 reactions and 24 genes.

1. 3-deoxy-D-manno-octulosonic-acid 8-phosphate synthease, reversible, EC 2.5.1.55
   D-Arabinose 5-phosphate + Water + Phosphoenolpyruvate ⇌ 3-Deoxy-D-manno-octulosonate 8-phosphate + hydrogenphosphate  (cytosol)
   Genes: BC61_RS14980
   MetaNetX MNXR3176

2. 3-deoxy-manno-octulosonate-8-phosphatase, EC 3.1.3.45
   Water + 3-Deoxy-D-manno-octulosonate 8-phosphate → 3-Deoxy-D-manno-2-octulosonate + hydrogenphosphate  (cytosol)
   Genes: BC61_RS04550
   MetaNetX MNXR3175

3. 3-deoxy-manno-octulosonate cytidylyltransferase, EC 2.7.7.38
   CTP + 3-Deoxy-D-manno-2-octulosonate → CMP-3-deoxy-D-manno-octulosonate + Diphosphate  (cytosol)
   Genes: BC61_RS16910
   MetaNetX MNXR69298

4. 3-deoxy-D-manno-octulosonic acid transferase, EC 2.4.99.13
   CMP-3-deoxy-D-manno-octulosonate + KDO-lipid IV(A) ⇌ CMP + proton + KDO(2)-lipid IV(A)  (cytosol)
   MetaNetX MNXR3620

5. Endotoxin Synthesis (lauroyl transferase), EC 2.3.1.-
   Dodecanoyl-ACP (n-C12:0ACP) + KDO(2)-lipid IV(A) → acyl carrier protein + KDO(2)-lipid IV(A) with laurate  (cytosol)
   Genes: BC61_RS11530 or BC61_RS09055 or BC61_RS15655
   MetaNetX MNXR37169

6. Endotoxin Synthesis (myristoyl transferase), EC 2.3.1.-
   KDO(2)-lipid IV(A) with laurate + Myristoyl-ACP (n-C14:0ACP) → acyl carrier protein + KDO(2)-lipid (A)  (cytosol)
   MetaNetX MNXR26675

7. heptosyltransferase I (LPS core synthesis), EC 2.4.1.-
   ADP-L-glycero-D-manno-heptose + KDO(2)-lipid (A) → ADP + proton + heptosyl-kdo2-lipidA  (cytosol)
   Genes: BC61_RS03140
   MetaNetX MNXR2941

8. heptosyltransferase II (LPS core synthesis), EC 2.4.1.-
   ADP-L-glycero-D-manno-heptose + heptosyl-kdo2-lipidA → ADP + proton + heptosyl-heptosyl-kdo2-lipidA  (cytosol)
   Genes: BC61_RS03145
   MetaNetX MNXR2942

9. LPS heptose kinase I (LPS core synthesis), EC 2.7.1.166
   ATP + heptosyl-heptosyl-kdo2-lipidA → ADP + proton + phospho-heptosyl-heptosyl-kdo2-lipidA  (cytosol)
   Genes: BC61_RS03100
   MetaNetX MNXR69227

10. heptosyltransferase III (LPS core synthesis), EC 2.4.1.-
   ADP-L-glycero-D-manno-heptose + phospho-heptosyl-heptosyl-kdo2-lipidA → ADP + proton + heptosyl-phospho-heptosyl-heptosyl-kdo2-lipidA  (cytosol)
   Genes: BC61_RS03090
   MetaNetX MNXR83108

11. LPS heptose kinase II (LPS core synthesis), EC 2.7.1.167
   ATP + heptosyl-phospho-heptosyl-heptosyl-kdo2-lipidA → ADP + proton + phospho-heptosyl-phospho-heptosyl-heptosyl-kdo2-lipidA  (cytosol)
   Genes: BC61_RS03125
   MetaNetX MNXR69228

12. 3-deoxy-D-manno-octulosonic acid transferase III (LPS core biosynthesis), EC 2.4.99.12
   CMP-3-deoxy-D-manno-octulosonate + phospho-heptosyl-phospho-heptosyl-heptosyl-kdo2-lipidA → CMP + proton + kdo-phospho-heptosyl-phospho-heptosyl-heptosyl-kdo2-lipidA  (cytosol)
   Genes: BC61_RS03130
   MetaNetX MNXR69478

13. rhamnosyltransferase I (LPS core biosynthesis), EC 2.4.1.-
   dTDP-L-rhamnose + kdo-phospho-heptosyl-phospho-heptosyl-heptosyl-kdo2-lipidA → dTDP + proton + inner core oligosaccharide lipid A (E coli)  (cytosol)
   MetaNetX MNXR94267

14. glucosyltransferase I (LPS core synthesis), EC 2.4.1.-
   inner core oligosaccharide lipid A (E coli) + UDPglucose → glucosyl-inner core oligosaccharide lipid A + proton + UDP  (cytosol)
   Genes: BC61_RS03095
   MetaNetX MNXR94192

15. galactosyltransferase I (LPS core synthesis), EC 2.4.1.-
   glucosyl-inner core oligosaccharide lipid A + UDPglucose → galactosyl-glucosyl-inner core oligosaccharide lipid A + proton + UDP  (cytosol)
   Genes: BC61_RS03110
   MetaNetX MNXR69104

16. glucosyltransferase II (LPS core synthesis), EC 2.4.1.-
   galactosyl-glucosyl-inner core oligosaccharide lipid A + UDPglucose → glucosyl-galactosyl-glucosyl-inner core oligosaccharide lipid A + proton + UDP  (cytosol)
   Genes: BC61_RS03105
   MetaNetX MNXR69158

17. glucosyltransferase III (LPS core synthesis), EC 2.4.1.-
   glucosyl-galactosyl-glucosyl-inner core oligosaccharide lipid A + UDPglucose → glucosyl-glucosyl-galactosyl-glucosyl-inner core oligosaccharide lipid A + proton + UDP  (cytosol)
   MetaNetX MNXR69159

18. heptosyltransferase IV (LPS core synthesis), EC 2.4.1.56
   ADP-L-glycero-D-manno-heptose + glucosyl-glucosyl-galactosyl-glucosyl-inner core oligosaccharide lipid A → ADP + core oligosaccharide lipid A + proton  (cytosol)
   Genes: BC61_RS0125820
   MetaNetX MNXR83109

19. 3-deoxy-D-manno-octulosonic acid transferase, EC 2.4.99.12
   CMP-3-deoxy-D-manno-octulosonate + 2,3,23-Tetrakis(beta-hydroxymyristoyl)-D-glucosaminyl-1,6-beta-D-glucosamine 1,4-bisphosphate → CMP + proton + KDO-lipid IV(A)  (cytosol)
   MetaNetX MNXR3619

20. sedoheptulose 7-phosphate isomerase (reversible), EC 5.3.1.-
   Sedoheptulose 7-phosphate ⇌ D-Glycero-D-manno-heptose 7-phosphate  (cytosol)
   MetaNetX MNXR19002

21. D-glycero-D-manno-heptose 7-phosphate kinase, EC 2.7.1.167, 2.7.7.70
   ATP + D-Glycero-D-manno-heptose 7-phosphate → ADP + D-Glycero-D-manno-heptose 1,7-bisphosphate + proton  (cytosol)
   MetaNetX MNXR58824

22. D-glycero-D-manno-heptose 1,7-bisphosphate phosphatase, EC 3.1.3.82, 3.1.3.83
   D-Glycero-D-manno-heptose 1,7-bisphosphate + Water → D-Glycero-D-manno-heptose 1-phosphate + hydrogenphosphate  (cytosol)
   Genes: BC61_RS20975
   MetaNetX MNXR2786

23. D-glycero-D-manno-hepose 1-phosphate adenyltransferase, EC 2.7.1.167, 2.7.7.70
   ATP + D-Glycero-D-manno-heptose 1-phosphate + proton → ADP-D-glycero-D-manno-heptose + Diphosphate  (cytosol)
   MetaNetX MNXR74523

24. ADP-D-glycero-D-manno-heptose epimerase, EC 5.1.3.20
   ADP-D-glycero-D-manno-heptose → ADP-L-glycero-D-manno-heptose  (cytosol)
   Genes: BC61_RS03150
   MetaNetX MNXR74422

25. dTDP-4-dehydrorhamnose reductase, reversible, EC 1.1.1.133
   dTDP-4-dehydro-6-deoxy-L-mannose(2-) + proton + Nicotinamide adenine dinucleotide phosphate - reduced ⇌ dTDP-L-rhamnose + Nicotinamide adenine dinucleotide phosphate  (cytosol)
   Genes: BC61_RS10625
   MetaNetX MNXR69950

26. UDP-3-O-acetylglucosamine deacetylase, EC 3.5.1.108
   Water + UDP-3-O-(3-hydroxytetradecanoyl)-N-acetylglucosamine → Acetate + UDP-3-O-(3-hydroxytetradecanoyl)-D-glucosamine  (cytosol)
   Genes: BC61_RS0123760
   MetaNetX MNXR56025

27. UDP-3-O-(3-hydroxymyristoyl)glucosamine acyltransferase, EC 2.3.1.191
   (R)-3-Hydroxytetradecanoyl-[acyl-carrier protein] + UDP-3-O-(3-hydroxytetradecanoyl)-D-glucosamine → acyl carrier protein + proton + UDP-2,3-bis(3-hydroxytetradecanoyl)glucosamine  (cytosol)
   Genes: BC61_RS21080
   MetaNetX MNXR38093

28. Lipid A disaccaride synthase, EC 2.4.1.182
   2,3-Bis(3-hydroxytetradecanoyl)-beta-D-glucosaminyl 1-phosphate + UDP-2,3-bis(3-hydroxytetradecanoyl)glucosamine → proton + Lipid A Disaccharide + UDP  (cytosol)
   Genes: BC61_RS21065
   MetaNetX MNXR55674

29. Tetraacyldisaccharide 4kinase, EC 2.7.1.130
   ATP + Lipid A Disaccharide → ADP + proton + 2,3,23-Tetrakis(beta-hydroxymyristoyl)-D-glucosaminyl-1,6-beta-D-glucosamine 1,4-bisphosphate  (cytosol)
   Genes: BC61_RS16925
   MetaNetX MNXR5010

30. UDP-sugar hydrolase, EC 3.6.1.45
   Water + UDP-2,3-bis(3-hydroxytetradecanoyl)glucosamine → 2 proton + 2,3-Bis(3-hydroxytetradecanoyl)-beta-D-glucosaminyl 1-phosphate + UMP  (cytosol)
   Genes: BC61_RS19415
   MetaNetX MNXR5314

Genes: BC61_RS03150, BC61_RS11530, BC61_RS09055, BC61_RS15655, BC61_RS03110, BC61_RS03095, BC61_RS03105, BC61_RS20975, BC61_RS03100, BC61_RS03125, BC61_RS03140, BC61_RS03145, BC61_RS03090, BC61_RS0125820, BC61_RS16910, BC61_RS04550, BC61_RS14980, BC61_RS21065, BC61_RS03130, BC61_RS10625, BC61_RS16925, BC61_RS21080, BC61_RS0123760, BC61_RS19415

Subsystem: Lipopolysaccharide biosynthesis